Gut microbiome atlas model msp_0273: Nitrogen metabolism
Organism: [Clostridium] sp. CAG:510 (metagenomic species pangenome msp_0273)
4 reactions.
The model file names no subsystems; reactions are grouped by the subsystem or pathway that their identifiers have in BiGG, VMH, KEGG or MetaCyc, so a group may be only a fragment of its pathway.

reaction | equation | compartment | EC | gene rule | PMID
rxn00109: Ammonia:(acceptor) oxidoreductase | NADH + 2 H+ + Hydroxylamine -> H2O + NAD + NH3 | cytosol | 1.7.1.10, 1.7.99.1 | - | -
rxn01016: ATP:carbamate phosphotransferase | ADP + Carbamoylphosphate -> ATP + H+ + Carbamate | cytosol | 2.7.2.2 | - | -
rxn00567: Ferrocytochrome-c:oxygen oxidoreductase | 2 H+ + Nitrite + Cytochrome c2+ -> H2O + Cytochrome c3+ + NO | cytosol | 1.7.2.1 | - | -
rxn03978: ammonia:ferricytochrome-c oxidoreductase | 2 H2O + NH3 + 6 Cytochrome c3+ -> 8 H+ + Nitrite + 6 Cytochrome c2+ | cytosol | 1.7.2.2 | - | -